One subsystem of iZM4_478 (cnapy-org/CNApy-projects), a genome-scale metabolic model of Zymomonas mobilis subsp. mobilis ZM4 = ATCC 31821: 5 reactions and 8 genes.
The model file names no subsystems; reactions are grouped by the subsystem or pathway that their identifiers have in BiGG, VMH, KEGG or MetaCyc, so a group may be only a fragment of its pathway.

1. acetyl-CoA carboxylase, EC 6.4.1.2
   Acetyl-CoA + ATP + Bicarbonate -> ADP + H+ + Malonyl-CoA + Phosphate  (cytoplasm)
   Genes: ZMO0583 and ZMO0599 and ZMO0735 and ZMO0736

2. Malonyl-CoA-ACP transacylase, EC 2.3.1.39
   acyl carrier protein + Malonyl-CoA <-> CoA + Malonyl-[acyl-carrier protein]  (cytoplasm)
   Genes: ZMO1223 and ZMO1279

3. beta-ketoacyl-ACP synthase, EC 2.3.1.41
   Acetyl-ACP + H+ + Malonyl-[acyl-carrier protein] -> acyl carrier protein + Acetoacetyl-ACP + CO2  (cytoplasm)
   Genes: ZMO1278

4. Acetyl-CoA ACP transacylase, EC 2.3.1.38
   acyl carrier protein + Acetyl-CoA <-> Acetyl-ACP + CoA  (cytoplasm)
   Genes: ZMO1279 and ZMO1899

5. beta-ketoacyl-ACP synthase (2), EC 2.3.1.180
   Acetyl-CoA + H+ + Malonyl-[acyl-carrier protein] -> Acetoacetyl-ACP + CO2 + CoA  (cytoplasm)
   Genes: ZMO1899

Subsystem: Membrane Lipid Metabolism